Metabolite Repair in an organism or community that the file does not name
Subsystem of SyringaeB728a (uditakankananonononono/mega27-02-virtual-cell), a genome-scale metabolic model of an organism or community that the file does not name. It holds 6 reactions and 1 gene.
The model file names no subsystems; reactions are grouped by the subsystem or pathway that their identifiers have in BiGG, VMH, KEGG or MetaCyc, so a group may be only a fragment of its pathway.

reaction | equation | compartment | EC | gene rule | PMID
NADH hydratase | H2O + Nicotinamide adenine dinucleotide - reduced => (R)-NADHX | cytosol | - | none (spontaneous) | -
NADHX epimerase | Adenosine 5'-(3-{5-[(2S)-5-carbamoyl-2-hydroxy-3,4-dihydropyridin-1-yl]-5-deoxy-?-D-ribofuranosyl} dihydrogen diphosphate) <=> (R)-NADHX | cytosol | - | Psyr_0567 | -
NADHX dehydratase | ADP + Adenosine 5'-(3-{5-[(2S)-5-carbamoyl-2-hydroxy-3,4-dihydropyridin-1-yl]-5-deoxy-?-D-ribofuranosyl} dihydrogen diphosphate) => AMP + H+ + Nicotinamide adenine dinucleotide - reduced + Phosphate | cytosol | - | Psyr_0567 | -
NADPH hydratase | H2O + Nicotinamide adenine dinucleotide phosphate - reduced => (R)-NADPHX | cytosol | - | none (spontaneous) | -
NADPHX epimerase | (R)-NADPHX <=> (S)-NADPHX | cytosol | - | Psyr_0567 | -
NADPHX dehydratase | ADP + (S)-NADPHX => AMP + H+ + Nicotinamide adenine dinucleotide phosphate - reduced + Phosphate | cytosol | - | Psyr_0567 | -